38347.3 (emmamglass/PATHGENN): Pantothenate and CoA biosynthesis
Organism: Leptospira interrogans serovar Hardjo-prajitno
15 reactions and 17 genes.
The model file names no subsystems; reactions are grouped by the subsystem or pathway that their identifiers have in BiGG, VMH, KEGG or MetaCyc, so a group may be only a fragment of its pathway.
Identifiers like sdz:Asd1617_00381 are KEGG genes, often of other species, which seem to stand in for this genome's matching genes.

1. (R)-Pantoate:NADP+ 2-oxidoreductase, EC 1.1.1.169
   Pantoate + NADP ⇌ 2-Dehydropantoate + NADPH + H+  (cytosol)
   Genes: sdz:Asd1617_00381 or lil:LA_2190 or lil:LA_3613

2. 3-CH3-2-OXOBUTANOATE-OH-CH3-XFER-RXN, EC 2.1.2.11
   H2O + 3-Methyl-2-oxobutanoate + 5-10-Methylenetetrahydrofolate ⇌ Tetrahydrofolate + 2-Dehydropantoate  (cytosol)
   Genes: lil:LA_3958

3. Acetolactate Synthase, EC 2.2.1.6
   2 Pyruvate + H+ → ALCTT + CO2  (cytosol)
   Genes: lic:LIC_12764 or rub:GBA63_11955 or lil:LA_2569 or lil:LA_2570

4. 2,3-Dihydroxy-3-Methylbutanoate:Nadp+ Oxidoreductase (Isomerizing), EC 1.1.1.86
   NADPH + H+ + ALCTT ⇌ NADP + 2,3-Dihydroxy-isovalerate  (cytosol)
   Genes: lil:LA_4242

5. 2,3-Dihydroxy-3-methylbutanoate hydro-lyase, EC 4.2.1.9
   2,3-Dihydroxy-isovalerate → H2O + 3-Methyl-2-oxobutanoate  (cytosol)
   Genes: lic:LIC_11101

6. CoA:apo-[acyl-carrier-protein] pantetheinephosphotransferase, EC 2.7.8.-, 2.7.8.7
   apo-ACP + CoA ⇌ ACP + Adenosine 3-5-bisphosphate  (cytosol)
   Genes: lil:LA_3302

7. ATP:pantothenate 4'-phosphotransferase, EC 2.7.1.33, 2.7.1.34
   Pantetheine + ATP ⇌ Phosphopantetheine + ADP + H+  (cytosol)
   Genes: lil:LA_0833

8. Dephospho-CoA nucleotidohydrolase, EC 3.6.1.9
   H2O + Dephospho-CoA ⇌ Phosphopantetheine + AMP + 2 H+  (cytosol)
   Genes: pdag:4362423_01603

9. Pantetheine-Phosphate Adenylyltransferase, EC 2.7.7.3
   ATP + Phosphopantetheine → PPi + Dephospho-CoA  (cytosol)
   Genes: lil:LA_4167

10. Dephospho-Coa Kinase, EC 2.7.1.24
   Dephospho-CoA + ATP → ADP + CoA + H+  (cytosol)
   Genes: lil:LA_3863

11. ATP:pantothenate 4'-phosphotransferase, EC 2.7.1.33
   N-Pantothenoylcysteine + ATP ⇌ ADP + H+ + (R)-4'-Phosphopantothenoyl-L-cysteine  (cytosol)
   Genes: lil:LA_0833

12. N-[(R)-4'-Phosphopantothenoyl]-L-cysteine carboxy-lyase, EC 4.1.1.36
   (R)-4'-Phosphopantothenoyl-L-cysteine + H+ → CO2 + Phosphopantetheine  (cytosol)
   Genes: lil:LA_3936

13. ATP:pantothenate 4-phosphotransferase
   H2O [cytosol] + ATP [cytosol] + PAN [extracellular] → ADP [cytosol] + Phosphate [cytosol] + H+ [cytosol] + PAN [cytosol]

14. ATP:pantothenate 4'-phosphotransferase, EC 2.7.1.33
   ATP + PAN ⇌ 4-phosphopantothenate + ADP + H+  (cytosol)
   Genes: lil:LA_0833

15. (R)-4'-Phosphopantothenate:L-Cysteine Ligase, EC 6.3.2.5
   4-phosphopantothenate + CTP + L-Cysteine → PPi + CMP + 2 H+ + (R)-4'-Phosphopantothenoyl-L-cysteine  (cytosol)
   Genes: lis:LIL_13241

Genes: lil:LA_3863, sdz:Asd1617_00381, lil:LA_2190, lil:LA_3613, lic:LIC_12764, rub:GBA63_11955, lil:LA_2569, lil:LA_2570, lil:LA_3302, pdag:4362423_01603, lil:LA_3936, lil:LA_0833, lic:LIC_11101, lil:LA_4242, lil:LA_3958, lil:LA_4167, lis:LIL_13241